Pentose and glucuronate interconversions in Salmonella enterica subsp enterica serovar Agona str 46 E 09
Subsystem of AGORA2 Salmonella enterica subsp enterica serovar Agona str 46 E 09, a genome-scale metabolic model of Salmonella enterica subsp enterica serovar Agona str 46 E 09, version 2.01. It holds 28 reactions and 52 genes.

reaction | equation | compartment | EC | gene rule | PMID
A5PISO: arabinose-5-phosphate isomerase | D-ribulose 5-phosphate(2-) <=> D-Arabinose 5-phosphate | cytosol | 5.3.1.13 | SA46_RS09480 or (SA46_RS28545 or SA46_RS07205) | -
ALTRH: altronate hydrolase | D-Altronate => 2-Dehydro-3-deoxy-D-gluconate + Water | cytosol | 4.2.1.7 | SA46_RS24965 | -
DDGLK: 2-dehydro-3-deoxygluconokinase | 2-Dehydro-3-deoxy-D-gluconate + ATP => 2-Dehydro-3-deoxy-D-gluconate 6-phosphate + ADP + proton | cytosol | 2.7.1.178, 2.7.1.45 | SA46_RS21455 | -
DGC3D2: 2-deoxy-D-gluconate 3-dehydrogenase | 2-Dehydro-3-deoxy-D-gluconate + Nicotinamide adenine dinucleotide <=> 2,5-Diketo-3-deoxy-D-gluconate + proton + Nicotinamide adenine dinucleotide - reduced | cytosol | - | SA46_RS07200 or WP_000602491.1 | -
ARAI: L-arabinose isomerase | L-arabinose <=> L-Ribulose | cytosol | 5.3.1.4 | (WP_000151705.1 or SA46_RS20135) or (SA46_RS06955 or SA46_RS19480 or WP_001170625.1 or SA46_RS16365 or SA46_RS19255) | -
DOGDH: 2-deoxy-D-gluconate 3-dehydrogenase | 2-Deoxy-D-gluconate + Nicotinamide adenine dinucleotide <=> 3-Dehydro-2-deoxy-D-gluconate + proton + Nicotinamide adenine dinucleotide - reduced | cytosol | - | WP_000602491.1 or SA46_RS07200 | -
DRIBI: D ribose aldose ketose isomerase | D-ribose <=> D-ribulose | cytosol | - | SA46_RS12945 | -
GLACOR: L-Galactono-1,4-lactone:oxygen 3-oxidoreductase | L-Galactono-1,4-lactone + O2 <=> L-ascorbate + Hydrogen peroxide + proton | cytosol | - | WP_000853982.1 | -
GLCNOR: D-Gluconate:NAD+ 5-oxidoreductase | D-gluconate + Nicotinamide adenine dinucleotide <=> 5-Dehydro-D-gluconate + proton + Nicotinamide adenine dinucleotide - reduced | cytosol | - | WP_000998688.1 or WP_000125688.1 | -
GLHAH: D-Galactono-1,4-lactone hydroxyacylhydrolase | gamma-D-Galactonolactone + Water <=> D-Galactonate + proton | cytosol | - | WP_000560527.1 | -
GLRNTPT: ATP:D-galacturonate 1-phosphotransferase | ATP + D-Galacturonate <=> ADP + D-Galacturonate 1-phosphate | cytosol | - | WP_000132082.1 | -
GUI1: glucuronate isomerase (D-glucuronate) | D-glucuronate <=> D-Fructuronate | cytosol | 5.3.1.12 | WP_000190182.1 or SA46_RS07765 | -
MANAO: Mannonate oxidoreductase | D-Mannonate + Nicotinamide adenine dinucleotide <=> D-Fructuronate + proton + Nicotinamide adenine dinucleotide - reduced | cytosol | 1.1.1.57 | (SA46_RS07515 or SA46_RS07760 or SA46_RS14040 or WP_001181241.1) or (WP_000437132.1 or WP_000379532.1) | -
GUI2: glucuronate isomerase (D-galacturonate) | D-Galacturonate <=> D-Tagaturonate | cytosol | 5.3.1.12 | SA46_RS07765 or WP_000190182.1 | -
KG6PDC: 3-keto-L-gulonate 6-phosphate decarboxylase | 3-keto-L-gulonate-6-phosphate + proton => Carbon dioxide + L-Xylulose 5-phosphate | cytosol | 4.1.1.85 | SA46_RS18235 | -
RB5PE: L-ribulose-5-phosphate 3-epimerase | L-Ribulose 5-phosphate <=> L-Xylulose 5-phosphate | cytosol | 5.1.3.22, 5.-.-.- | 1265623.3.2505_37.peg or 1265623.3.4651_38.peg | -
LCARR: lacaldehyde reductase (R-propane-1,2-diol forming) | proton + (R)-lactaldehyde + Nicotinamide adenine dinucleotide - reduced <=> (R)-propane-1,2-diol + Nicotinamide adenine dinucleotide | cytosol | 1.1.1.77 | WP_000013562.1 or WP_000009261.1 or SA46_RS17805 | -
LCARRy: Lacaldehyde reductase (R-propane-1,2-diol forming), NADPH | proton + (R)-lactaldehyde + Nicotinamide adenine dinucleotide phosphate - reduced <=> (R)-propane-1,2-diol + Nicotinamide adenine dinucleotide phosphate | cytosol | 1.1.1.21 | SA46_RS16525 | -
MNNH: D-mannonate hydrolyase | D-Mannonate => 2-Dehydro-3-deoxy-D-gluconate + Water | cytosol | 4.2.1.8 | WP_000815487.1 or SA46_RS07755 | -
PRKIN: ATP:D-ribulose-5-phosphate 1-phosphotransferase | ATP + D-ribulose 5-phosphate(2-) <=> ADP + proton + D-Ribulose 1,5-bisphosphate | cytosol | 2.7.1.19 | WP_001274690.1 or SA46_RS11175 | -
RBP4E: L-ribulose-phosphate 4-epimerase | L-Ribulose 5-phosphate <=> D-xylulose 5-phosphate(2-) | cytosol | 5.1.3.4 | WP_000893168.1 or WP_000888680.1 or SA46_RS20140 | -
RMK2: Rhamnulokinase | ATP + L-xylulose <=> ADP + proton + L-Xylulose 1-phosphate | cytosol | 2.7.1.5 | WP_000143953.1 or SA46_RS19360 | -
UCPGPT: UDP galactose:undecaprenyl-phosphate galactose phosphotransferase | Undecaprenyl phosphate + UDP-D-galactose(2-) <=> alpha-D-Galactosyl-diphosphoundecaprenol + UMP | cytosol | - | SA46_RS16375 | -
UDPG46HL: UDP-glucose 4,6-hydro-lyase (UDP-4-dehydro-6-deoxy-D-glucose-forming) | UDPglucose <=> Water + UDP-4-dehydro-6-deoxy-D-glucose | cytosol | - | SA46_RS07755 or WP_000815487.1 | -
UDPGDr: UDPglucoseNAD+ oxidoreductase | Water + 2 Nicotinamide adenine dinucleotide + UDPglucose <=> 3 proton + 2 Nicotinamide adenine dinucleotide - reduced + UDP-D-glucuronate | cytosol | 1.1.1.22 | SA46_RS16385 or WP_000704825.1 | -
XYLI1: xylose isomerase | aldehydo-D-xylose <=> D-xylulose | cytosol | 5.3.1.5 | (WP_001149561.1 or SA46_RS22480) or (WP_000790027.1 or SA46_RS26830) | -
3DGUR: 3-Dehydro-L-gulonate:NAD+ 2-oxidoreductase | 3-dehydro-L-gulonate + Nicotinamide adenine dinucleotide phosphate <=> (4R,5S)-4,5,6-trihydroxy-2,3-dioxohexanoate + proton + Nicotinamide adenine dinucleotide phosphate - reduced | cytosol | 1.1.1.130 | SA46_RS22515 or SA46_RS22515 | -
DOGULNR: 2,3 dioxo-L-gulonate reductase | (4R,5S)-4,5,6-trihydroxy-2,3-dioxohexanoate + proton + Nicotinamide adenine dinucleotide - reduced => 3-dehydro-L-gulonate + Nicotinamide adenine dinucleotide | cytosol | 1.1.1.- | SA46_RS22515 or SA46_RS22515 | -